Fatty acid metabolism - Enterobacter bugandensis
KEGG pathway ebg01212
Organism: Enterobacter bugandensis (Prokaryotes > Bacteria > Enterobacteria > Enterobacter)
Genes are placed on KEGG's reference pathway by orthology. The organism may not use every step.
Class: Pathway map

[Fatty acid biosynthesis, elongation (module M00083, complete in this genome)]
Step 1: Acetyl-[acyl-carrier protein] + Malonyl-[acyl-carrier protein] => Acetoacetyl-[acp]. Acetyl-[acyl-carrier protein] + Malonyl-[acyl-carrier protein] <=> Acetoacetyl-[acp] + CO2 + Acyl-carrier protein (R04355, EC 2.3.1.179, 2.3.1.41). Catalysed by 3-oxoacyl-[acyl-carrier-protein] synthase I: FAI37_08175, fabB (FAI37_13420); 3-oxoacyl-[acyl-carrier-protein] synthase II: FAI37_08160, fabF (FAI37_21000).
Step 2: Acetoacetyl-[acp] => (3R)-3-Hydroxybutanoyl-[acyl-carrier protein]. (3R)-3-Hydroxybutanoyl-[acyl-carrier protein] + NADP+ <=> Acetoacetyl-[acp] + NADPH + H+ (R04533, EC 1.1.1.100). Catalysed by 3-oxoacyl-[acyl-carrier protein] reductase: FAI37_00675, fabG (FAI37_08165), fabG (FAI37_21010).
Step 3: (3R)-3-Hydroxybutanoyl-[acyl-carrier protein] => But-2-enoyl-[acyl-carrier protein]. (3R)-3-Hydroxybutanoyl-[acyl-carrier protein] <=> But-2-enoyl-[acyl-carrier protein] + H2O (R04428, EC 4.2.1.59). Catalysed by 3-hydroxyacyl-[acyl-carrier protein] dehydratase / trans-2-decenoyl-[acyl-carrier protein] isomerase: fabA (FAI37_21765); 3-hydroxyacyl-[acyl-carrier-protein] dehydratase: fabZ (FAI37_02495).
Step 4: But-2-enoyl-[acyl-carrier protein] => Butyryl-[acp]. Butyryl-[acp] + NAD+ <=> But-2-enoyl-[acyl-carrier protein] + NADH + H+ (R04429, EC 1.3.1.9). Catalysed by enoyl-[acyl-carrier protein] reductase I: fabI (FAI37_16770). Alternatively: Butyryl-[acp] + NADP+ <=> But-2-enoyl-[acyl-carrier protein] + NADPH + H+ (R04430, EC 1.3.1.10). Catalysed by enoyl-[acyl-carrier protein] reductase I: fabI.
Step 5: Butyryl-[acp] + Malonyl-[acyl-carrier protein] => 3-Oxohexanoyl-[acp]. Butyryl-[acp] + Malonyl-[acyl-carrier protein] <=> 3-Oxohexanoyl-[acp] + CO2 + Acyl-carrier protein (R04952, EC 2.3.1.179, 2.3.1.41). Catalysed by 3-oxoacyl-[acyl-carrier-protein] synthase I: FAI37_08175, fabB; 3-oxoacyl-[acyl-carrier-protein] synthase II: FAI37_08160, fabF.
Step 6: 3-Oxohexanoyl-[acp] => (3R)-3-Hydroxyhexanoyl-[acyl-carrier protein]. (3R)-3-Hydroxyhexanoyl-[acyl-carrier protein] + NADP+ <=> 3-Oxohexanoyl-[acp] + NADPH + H+ (R04953, EC 1.1.1.100). Catalysed by 3-oxoacyl-[acyl-carrier protein] reductase: FAI37_00675, fabG.
Step 7: (3R)-3-Hydroxyhexanoyl-[acyl-carrier protein] => trans-Hex-2-enoyl-[acp]. (3R)-3-Hydroxyhexanoyl-[acyl-carrier protein] <=> trans-Hex-2-enoyl-[acp] + H2O (R04954, EC 4.2.1.59). Catalysed by 3-hydroxyacyl-[acyl-carrier protein] dehydratase / trans-2-decenoyl-[acyl-carrier protein] isomerase: fabA; 3-hydroxyacyl-[acyl-carrier-protein] dehydratase: fabZ.
Step 8: trans-Hex-2-enoyl-[acp] => Hexanoyl-[acp]. Hexanoyl-[acp] + NAD+ <=> trans-Hex-2-enoyl-[acp] + NADH + H+ (R04955, EC 1.3.1.9). Catalysed by enoyl-[acyl-carrier protein] reductase I: fabI. Alternatively: Hexanoyl-[acp] + NADP+ <=> trans-Hex-2-enoyl-[acp] + NADPH + H+ (R04956, EC 1.3.1.10). Catalysed by enoyl-[acyl-carrier protein] reductase I: fabI.
Step 9: Hexanoyl-[acp] + Malonyl-[acyl-carrier protein] => 3-Oxooctanoyl-[acp]. Hexanoyl-[acp] + Malonyl-[acyl-carrier protein] <=> 3-Oxooctanoyl-[acp] + CO2 + Acyl-carrier protein (R04957, EC 2.3.1.179, 2.3.1.41). Catalysed by 3-oxoacyl-[acyl-carrier-protein] synthase I: FAI37_08175, fabB; 3-oxoacyl-[acyl-carrier-protein] synthase II: FAI37_08160, fabF.
Step 10: 3-Oxooctanoyl-[acp] => (3R)-3-Hydroxyoctanoyl-[acyl-carrier protein]. (3R)-3-Hydroxyoctanoyl-[acyl-carrier protein] + NADP+ <=> 3-Oxooctanoyl-[acp] + NADPH + H+ (R04536, EC 1.1.1.100). Catalysed by 3-oxoacyl-[acyl-carrier protein] reductase: FAI37_00675, fabG.
Step 11: (3R)-3-Hydroxyoctanoyl-[acyl-carrier protein] => trans-Oct-2-enoyl-[acp]. (3R)-3-Hydroxyoctanoyl-[acyl-carrier protein] <=> trans-Oct-2-enoyl-[acp] + H2O (R04537, EC 4.2.1.59). Catalysed by 3-hydroxyacyl-[acyl-carrier protein] dehydratase / trans-2-decenoyl-[acyl-carrier protein] isomerase: fabA; 3-hydroxyacyl-[acyl-carrier-protein] dehydratase: fabZ.
Step 12: trans-Oct-2-enoyl-[acp] => Octanoyl-[acp]. Octanoyl-[acp] + NAD+ <=> trans-Oct-2-enoyl-[acp] + NADH + H+ (R04958, EC 1.3.1.9). Catalysed by enoyl-[acyl-carrier protein] reductase I: fabI. Alternatively: Octanoyl-[acp] + NADP+ <=> trans-Oct-2-enoyl-[acp] + NADPH + H+ (R04959, EC 1.3.1.10). Catalysed by enoyl-[acyl-carrier protein] reductase I: fabI.
Step 13: Octanoyl-[acp] + Malonyl-[acyl-carrier protein] => 3-Oxodecanoyl-[acp]. Octanoyl-[acp] + Malonyl-[acyl-carrier protein] <=> 3-Oxodecanoyl-[acp] + CO2 + Acyl-carrier protein (R04960, EC 2.3.1.179, 2.3.1.41). Catalysed by 3-oxoacyl-[acyl-carrier-protein] synthase I: FAI37_08175, fabB; 3-oxoacyl-[acyl-carrier-protein] synthase II: FAI37_08160, fabF.
Step 14: 3-Oxodecanoyl-[acp] => (3R)-3-Hydroxydecanoyl-[acyl-carrier protein]. (3R)-3-Hydroxydecanoyl-[acyl-carrier protein] + NADP+ <=> 3-Oxodecanoyl-[acp] + NADPH (R04534, EC 1.1.1.100). Catalysed by 3-oxoacyl-[acyl-carrier protein] reductase: FAI37_00675, fabG.
Step 15: (3R)-3-Hydroxydecanoyl-[acyl-carrier protein] => trans-Dec-2-enoyl-[acp]. (3R)-3-Hydroxydecanoyl-[acyl-carrier protein] <=> trans-Dec-2-enoyl-[acp] + H2O (R04535, EC 4.2.1.59). Catalysed by 3-hydroxyacyl-[acyl-carrier protein] dehydratase / trans-2-decenoyl-[acyl-carrier protein] isomerase: fabA; 3-hydroxyacyl-[acyl-carrier-protein] dehydratase: fabZ.
Step 16: trans-Dec-2-enoyl-[acp] => Decanoyl-[acp]. Decanoyl-[acp] + NAD+ <=> trans-Dec-2-enoyl-[acp] + NADH + H+ (R04961, EC 1.3.1.9). Catalysed by enoyl-[acyl-carrier protein] reductase I: fabI. Alternatively: Decanoyl-[acp] + NADP+ <=> trans-Dec-2-enoyl-[acp] + NADPH + H+ (R04962, EC 1.3.1.10). Catalysed by enoyl-[acyl-carrier protein] reductase I: fabI.
Step 17: Decanoyl-[acp] + Malonyl-[acyl-carrier protein] => 3-Oxododecanoyl-[acp]. Decanoyl-[acp] + Malonyl-[acyl-carrier protein] <=> 3-Oxododecanoyl-[acp] + CO2 + Acyl-carrier protein (R04963, EC 2.3.1.179, 2.3.1.41). Catalysed by 3-oxoacyl-[acyl-carrier-protein] synthase I: FAI37_08175, fabB; 3-oxoacyl-[acyl-carrier-protein] synthase II: FAI37_08160, fabF.
Step 18: 3-Oxododecanoyl-[acp] => (3R)-3-Hydroxydodecanoyl-[acyl-carrier protein]. (3R)-3-Hydroxydodecanoyl-[acyl-carrier protein] + NADP+ <=> 3-Oxododecanoyl-[acp] + NADPH + H+ (R04964, EC 1.1.1.100). Catalysed by 3-oxoacyl-[acyl-carrier protein] reductase: FAI37_00675, fabG.
Step 19: (3R)-3-Hydroxydodecanoyl-[acyl-carrier protein] => trans-Dodec-2-enoyl-[acp]. (3R)-3-Hydroxydodecanoyl-[acyl-carrier protein] <=> trans-Dodec-2-enoyl-[acp] + H2O (R04965, EC 4.2.1.59). Catalysed by 3-hydroxyacyl-[acyl-carrier protein] dehydratase / trans-2-decenoyl-[acyl-carrier protein] isomerase: fabA; 3-hydroxyacyl-[acyl-carrier-protein] dehydratase: fabZ.
Step 20: trans-Dodec-2-enoyl-[acp] => Dodecanoyl-[acyl-carrier protein]. Dodecanoyl-[acyl-carrier protein] + NAD+ <=> trans-Dodec-2-enoyl-[acp] + NADH + H+ (R04724, EC 1.3.1.9). Catalysed by enoyl-[acyl-carrier protein] reductase I: fabI. Alternatively: Dodecanoyl-[acyl-carrier protein] + NADP+ <=> trans-Dodec-2-enoyl-[acp] + NADPH + H+ (R04725, EC 1.3.1.10). Catalysed by enoyl-[acyl-carrier protein] reductase I: fabI.
Step 21: Dodecanoyl-[acyl-carrier protein] + Malonyl-[acyl-carrier protein] => 3-Oxotetradecanoyl-[acp]. Dodecanoyl-[acyl-carrier protein] + Malonyl-[acyl-carrier protein] <=> 3-Oxotetradecanoyl-[acp] + CO2 + Acyl-carrier protein (R04726, EC 2.3.1.179, 2.3.1.41). Catalysed by 3-oxoacyl-[acyl-carrier-protein] synthase I: FAI37_08175, fabB; 3-oxoacyl-[acyl-carrier-protein] synthase II: FAI37_08160, fabF.
Step 22: 3-Oxotetradecanoyl-[acp] => (3R)-3-Hydroxytetradecanoyl-[acyl-carrier protein]. (3R)-3-Hydroxytetradecanoyl-[acyl-carrier protein] + NADP+ <=> 3-Oxotetradecanoyl-[acp] + NADPH + H+ (R04566, EC 1.1.1.100). Catalysed by 3-oxoacyl-[acyl-carrier protein] reductase: FAI37_00675, fabG.
Step 23: (3R)-3-Hydroxytetradecanoyl-[acyl-carrier protein] => trans-Tetradec-2-enoyl-[acp]. (3R)-3-Hydroxytetradecanoyl-[acyl-carrier protein] <=> trans-Tetradec-2-enoyl-[acp] + H2O (R04568, EC 4.2.1.59). Catalysed by 3-hydroxyacyl-[acyl-carrier protein] dehydratase / trans-2-decenoyl-[acyl-carrier protein] isomerase: fabA; 3-hydroxyacyl-[acyl-carrier-protein] dehydratase: fabZ.
Step 24: trans-Tetradec-2-enoyl-[acp] => Tetradecanoyl-[acp]. Tetradecanoyl-[acp] + NAD+ <=> trans-Tetradec-2-enoyl-[acp] + NADH + H+ (R04966, EC 1.3.1.9). Catalysed by enoyl-[acyl-carrier protein] reductase I: fabI. Alternatively: Tetradecanoyl-[acp] + NADP+ <=> trans-Tetradec-2-enoyl-[acp] + NADPH + H+ (R04967, EC 1.3.1.10). Catalysed by enoyl-[acyl-carrier protein] reductase I: fabI.
Step 25: Tetradecanoyl-[acp] + Malonyl-[acyl-carrier protein] => 3-Oxohexadecanoyl-[acp]. Tetradecanoyl-[acp] + Malonyl-[acyl-carrier protein] <=> 3-Oxohexadecanoyl-[acp] + CO2 + Acyl-carrier protein (R04968, EC 2.3.1.179, 2.3.1.41). Catalysed by 3-oxoacyl-[acyl-carrier-protein] synthase I: FAI37_08175, fabB; 3-oxoacyl-[acyl-carrier-protein] synthase II: FAI37_08160, fabF.
Step 26: 3-Oxohexadecanoyl-[acp] => (3R)-3-Hydroxypalmitoyl-[acyl-carrier protein]. (3R)-3-Hydroxypalmitoyl-[acyl-carrier protein] + NADP+ <=> 3-Oxohexadecanoyl-[acp] + NADPH + H+ (R04543, EC 1.1.1.100). Catalysed by 3-oxoacyl-[acyl-carrier protein] reductase: FAI37_00675, fabG.
Step 27: (3R)-3-Hydroxypalmitoyl-[acyl-carrier protein] => trans-Hexadec-2-enoyl-[acp]. (3R)-3-Hydroxypalmitoyl-[acyl-carrier protein] <=> trans-Hexadec-2-enoyl-[acp] + H2O (R04544, EC 4.2.1.59). Catalysed by 3-hydroxyacyl-[acyl-carrier protein] dehydratase / trans-2-decenoyl-[acyl-carrier protein] isomerase: fabA; 3-hydroxyacyl-[acyl-carrier-protein] dehydratase: fabZ.
Step 28: trans-Hexadec-2-enoyl-[acp] => Hexadecanoyl-[acp]. Hexadecanoyl-[acp] + NAD+ <=> trans-Hexadec-2-enoyl-[acp] + NADH + H+ (R04969, EC 1.3.1.9). Catalysed by enoyl-[acyl-carrier protein] reductase I: fabI. Alternatively: Hexadecanoyl-[acp] + NADP+ <=> trans-Hexadec-2-enoyl-[acp] + NADPH + H+ (R04970, EC 1.3.1.10). Catalysed by enoyl-[acyl-carrier protein] reductase I: fabI.

[beta-Oxidation (module M00087, complete in this genome)]
Step 1: Palmitoyl-CoA => trans-Hexadec-2-enoyl-CoA. Palmitoyl-CoA + FAD <=> trans-Hexadec-2-enoyl-CoA + FADH2 (R01279, EC 1.3.99.-). Catalysed by acyl-CoA dehydrogenase: FAI37_02095.
Step 2: trans-Hexadec-2-enoyl-CoA <=> (S)-3-Hydroxyhexadecanoyl-CoA. (S)-3-Hydroxyhexadecanoyl-CoA <=> trans-Hexadec-2-enoyl-CoA + H2O (R04738, EC 4.2.1.17). Catalysed by enoyl-CoA hydratase: FAI37_18920; 3-hydroxyacyl-CoA dehydrogenase / enoyl-CoA hydratase / 3-hydroxybutyryl-CoA epimerase: fadJ (FAI37_13370); 3-hydroxyacyl-CoA dehydrogenase / enoyl-CoA hydratase / 3-hydroxybutyryl-CoA epimerase / enoyl-CoA isomerase: fadB (FAI37_07840).
Step 3: (S)-3-Hydroxyhexadecanoyl-CoA <=> 3-Oxopalmitoyl-CoA. (S)-3-Hydroxyhexadecanoyl-CoA + NAD+ <=> 3-Oxopalmitoyl-CoA + NADH + H+ (R04737, EC 1.1.1.35). Catalysed by 3-hydroxyacyl-CoA dehydrogenase / enoyl-CoA hydratase / 3-hydroxybutyryl-CoA epimerase: fadJ; 3-hydroxyacyl-CoA dehydrogenase / enoyl-CoA hydratase / 3-hydroxybutyryl-CoA epimerase / enoyl-CoA isomerase: fadB.
Step 4: 3-Oxopalmitoyl-CoA <=> Tetradecanoyl-CoA + Acetyl-CoA. Tetradecanoyl-CoA + Acetyl-CoA <=> CoA + 3-Oxopalmitoyl-CoA (R03991, EC 2.3.1.16). Catalysed by acetyl-CoA acyltransferase: fadA (FAI37_07835), fadI (FAI37_13365).
Step 5: Tetradecanoyl-CoA => trans-Tetradec-2-enoyl-CoA. Tetradecanoyl-CoA + FAD <=> trans-Tetradec-2-enoyl-CoA + FADH2 (R03990, EC 1.3.99.-). Catalysed by acyl-CoA dehydrogenase: FAI37_02095.
Step 6: trans-Tetradec-2-enoyl-CoA <=> (S)-3-Hydroxytetradecanoyl-CoA. (S)-3-Hydroxytetradecanoyl-CoA <=> trans-Tetradec-2-enoyl-CoA + H2O (R04740, EC 4.2.1.17). Catalysed by enoyl-CoA hydratase: FAI37_18920; 3-hydroxyacyl-CoA dehydrogenase / enoyl-CoA hydratase / 3-hydroxybutyryl-CoA epimerase: fadJ; 3-hydroxyacyl-CoA dehydrogenase / enoyl-CoA hydratase / 3-hydroxybutyryl-CoA epimerase / enoyl-CoA isomerase: fadB.
Step 7: (S)-3-Hydroxytetradecanoyl-CoA <=> 3-Oxotetradecanoyl-CoA. (S)-3-Hydroxytetradecanoyl-CoA + NAD+ <=> 3-Oxotetradecanoyl-CoA + NADH (R04739, EC 1.1.1.35). Catalysed by 3-hydroxyacyl-CoA dehydrogenase / enoyl-CoA hydratase / 3-hydroxybutyryl-CoA epimerase: fadJ; 3-hydroxyacyl-CoA dehydrogenase / enoyl-CoA hydratase / 3-hydroxybutyryl-CoA epimerase / enoyl-CoA isomerase: fadB.
Step 8: 3-Oxotetradecanoyl-CoA <=> Lauroyl-CoA + Acetyl-CoA. Lauroyl-CoA + Acetyl-CoA <=> CoA + 3-Oxotetradecanoyl-CoA (R03858, EC 2.3.1.16). Catalysed by acetyl-CoA acyltransferase: fadA, fadI.
Step 9: Lauroyl-CoA => 2-trans-Dodecenoyl-CoA. Lauroyl-CoA + FAD <=> 2-trans-Dodecenoyl-CoA + FADH2 (R03857, EC 1.3.99.-). Catalysed by acyl-CoA dehydrogenase: FAI37_02095.
Step 10: 2-trans-Dodecenoyl-CoA <=> (S)-3-Hydroxydodecanoyl-CoA. (S)-3-Hydroxydodecanoyl-CoA <=> 2-trans-Dodecenoyl-CoA + H2O (R04170, EC 4.2.1.17). Catalysed by enoyl-CoA hydratase: FAI37_18920; 3-hydroxyacyl-CoA dehydrogenase / enoyl-CoA hydratase / 3-hydroxybutyryl-CoA epimerase: fadJ; 3-hydroxyacyl-CoA dehydrogenase / enoyl-CoA hydratase / 3-hydroxybutyryl-CoA epimerase / enoyl-CoA isomerase: fadB.
Step 11: (S)-3-Hydroxydodecanoyl-CoA <=> 3-Oxododecanoyl-CoA. (S)-3-Hydroxydodecanoyl-CoA + NAD+ <=> 3-Oxododecanoyl-CoA + NADH + H+ (R04741, EC 1.1.1.35). Catalysed by 3-hydroxyacyl-CoA dehydrogenase / enoyl-CoA hydratase / 3-hydroxybutyryl-CoA epimerase: fadJ; 3-hydroxyacyl-CoA dehydrogenase / enoyl-CoA hydratase / 3-hydroxybutyryl-CoA epimerase / enoyl-CoA isomerase: fadB.
Step 12: 3-Oxododecanoyl-CoA <=> Decanoyl-CoA + Acetyl-CoA. Decanoyl-CoA + Acetyl-CoA <=> CoA + 3-Oxododecanoyl-CoA (R04742, EC 2.3.1.16). Catalysed by acetyl-CoA acyltransferase: fadA, fadI.
Step 13: Decanoyl-CoA => trans-Dec-2-enoyl-CoA. Decanoyl-CoA + FAD <=> trans-Dec-2-enoyl-CoA + FADH2 (R04754, EC 1.3.99.-). Catalysed by acyl-CoA dehydrogenase: FAI37_02095.
Step 14: trans-Dec-2-enoyl-CoA <=> (S)-Hydroxydecanoyl-CoA. (S)-Hydroxydecanoyl-CoA <=> trans-Dec-2-enoyl-CoA + H2O (R04744, EC 4.2.1.17). Catalysed by enoyl-CoA hydratase: FAI37_18920; 3-hydroxyacyl-CoA dehydrogenase / enoyl-CoA hydratase / 3-hydroxybutyryl-CoA epimerase: fadJ; 3-hydroxyacyl-CoA dehydrogenase / enoyl-CoA hydratase / 3-hydroxybutyryl-CoA epimerase / enoyl-CoA isomerase: fadB.
Step 15: (S)-Hydroxydecanoyl-CoA <=> 3-Oxodecanoyl-CoA. Reaction R04743. No gene is listed for this step.
Step 16: 3-Oxodecanoyl-CoA <=> Octanoyl-CoA + Acetyl-CoA. Octanoyl-CoA + Acetyl-CoA <=> CoA + 3-Oxodecanoyl-CoA (R03778, EC 2.3.1.16). Catalysed by acetyl-CoA acyltransferase: fadA, fadI.
Step 17: Octanoyl-CoA => trans-Oct-2-enoyl-CoA. Octanoyl-CoA + FAD <=> trans-Oct-2-enoyl-CoA + FADH2 (R03777, EC 1.3.99.-). Catalysed by acyl-CoA dehydrogenase: FAI37_02095.
Step 18: trans-Oct-2-enoyl-CoA <=> (S)-3-Hydroxyoctanoyl-CoA. (S)-3-Hydroxyoctanoyl-CoA <=> trans-Oct-2-enoyl-CoA + H2O (R04746, EC 4.2.1.17). Catalysed by enoyl-CoA hydratase: FAI37_18920; 3-hydroxyacyl-CoA dehydrogenase / enoyl-CoA hydratase / 3-hydroxybutyryl-CoA epimerase: fadJ; 3-hydroxyacyl-CoA dehydrogenase / enoyl-CoA hydratase / 3-hydroxybutyryl-CoA epimerase / enoyl-CoA isomerase: fadB.
Step 19: (S)-3-Hydroxyoctanoyl-CoA <=> 3-Oxooctanoyl-CoA. (S)-3-Hydroxyoctanoyl-CoA + NAD+ <=> 3-Oxooctanoyl-CoA + NADH + H+ (R04745, EC 1.1.1.35). Catalysed by 3-hydroxyacyl-CoA dehydrogenase / enoyl-CoA hydratase / 3-hydroxybutyryl-CoA epimerase: fadJ; 3-hydroxyacyl-CoA dehydrogenase / enoyl-CoA hydratase / 3-hydroxybutyryl-CoA epimerase / enoyl-CoA isomerase: fadB.
Step 20: 3-Oxooctanoyl-CoA <=> Hexanoyl-CoA + Acetyl-CoA. Hexanoyl-CoA + Acetyl-CoA <=> CoA + 3-Oxooctanoyl-CoA (R04747, EC 2.3.1.16). Catalysed by acetyl-CoA acyltransferase: fadA, fadI.
Step 21: Hexanoyl-CoA => trans-Hex-2-enoyl-CoA. Hexanoyl-CoA + FAD <=> trans-Hex-2-enoyl-CoA + FADH2 (R04751, EC 1.3.99.-). Catalysed by acyl-CoA dehydrogenase: FAI37_02095.
Step 22: trans-Hex-2-enoyl-CoA <=> (S)-Hydroxyhexanoyl-CoA. (S)-Hydroxyhexanoyl-CoA <=> trans-Hex-2-enoyl-CoA + H2O (R04749, EC 4.2.1.17). Catalysed by enoyl-CoA hydratase: FAI37_18920; 3-hydroxyacyl-CoA dehydrogenase / enoyl-CoA hydratase / 3-hydroxybutyryl-CoA epimerase: fadJ; 3-hydroxyacyl-CoA dehydrogenase / enoyl-CoA hydratase / 3-hydroxybutyryl-CoA epimerase / enoyl-CoA isomerase: fadB.
Step 23: (S)-Hydroxyhexanoyl-CoA <=> 3-Oxohexanoyl-CoA. (S)-Hydroxyhexanoyl-CoA + NAD+ <=> 3-Oxohexanoyl-CoA + NADH + H+ (R04748, EC 1.1.1.35). Catalysed by 3-hydroxyacyl-CoA dehydrogenase / enoyl-CoA hydratase / 3-hydroxybutyryl-CoA epimerase: fadJ; 3-hydroxyacyl-CoA dehydrogenase / enoyl-CoA hydratase / 3-hydroxybutyryl-CoA epimerase / enoyl-CoA isomerase: fadB.
Step 24: 3-Oxohexanoyl-CoA <=> Butanoyl-CoA + Acetyl-CoA. Acetyl-CoA + Butanoyl-CoA <=> CoA + 3-Oxohexanoyl-CoA (R01177, EC 2.3.1.16, 2.3.1.9). Catalysed by acetyl-CoA C-acetyltransferase: FAI37_06410, FAI37_10980, FAI37_20105; acetyl-CoA acyltransferase: fadA, fadI.
Step 25: Butanoyl-CoA <=> Crotonoyl-CoA. Butanoyl-CoA + FAD <=> FADH2 + Crotonoyl-CoA (R01175, EC 1.3.99.-). Catalysed by acyl-CoA dehydrogenase: FAI37_02095.
Step 26: Crotonoyl-CoA <=> (S)-3-Hydroxybutanoyl-CoA. (S)-3-Hydroxybutanoyl-CoA <=> Crotonoyl-CoA + H2O (R03026, EC 4.2.1.17). Catalysed by enoyl-CoA hydratase: FAI37_18920; 3-hydroxyacyl-CoA dehydrogenase / enoyl-CoA hydratase / 3-hydroxybutyryl-CoA epimerase: fadJ; 3-hydroxyacyl-CoA dehydrogenase / enoyl-CoA hydratase / 3-hydroxybutyryl-CoA epimerase / enoyl-CoA isomerase: fadB.
Step 27: (S)-3-Hydroxybutanoyl-CoA <=> Acetoacetyl-CoA. (S)-3-Hydroxybutanoyl-CoA + NAD+ <=> Acetoacetyl-CoA + NADH + H+ (R01975, EC 1.1.1.35). Catalysed by 3-hydroxyacyl-CoA dehydrogenase / enoyl-CoA hydratase / 3-hydroxybutyryl-CoA epimerase: fadJ; 3-hydroxyacyl-CoA dehydrogenase / enoyl-CoA hydratase / 3-hydroxybutyryl-CoA epimerase / enoyl-CoA isomerase: fadB.
Step 28: Acetoacetyl-CoA <=> Acetyl-CoA. 2 Acetyl-CoA <=> CoA + Acetoacetyl-CoA (R00238, EC 2.3.1.16, 2.3.1.9). Catalysed by acetyl-CoA C-acetyltransferase: FAI37_06410, FAI37_10980, FAI37_20105; acetyl-CoA acyltransferase: fadA, fadI.

[Fatty acid biosynthesis, initiation (module M00082, complete in this genome)]
Step 1: Acetyl-CoA => Malonyl-CoA. ATP + Acetyl-CoA + HCO3- <=> ADP + Orthophosphate + Malonyl-CoA (R00742, EC 6.4.1.2). Catalysed by acetyl-CoA carboxylase, biotin carboxylase subunit: accC (FAI37_08995); acetyl-CoA carboxylase carboxyl transferase subunit alpha: accA (FAI37_02470); acetyl-CoA carboxylase carboxyl transferase subunit beta: accD (FAI37_13455); acetyl-CoA carboxylase biotin carboxyl carrier protein: accB (FAI37_09000).
Step 2: Malonyl-CoA => Malonyl-[acyl-carrier protein]. Malonyl-CoA + Acyl-carrier protein <=> CoA + Malonyl-[acyl-carrier protein] (R01626, EC 2.3.1.39). Catalysed by [acyl-carrier-protein] S-malonyltransferase: fabD (FAI37_21015).
Step 3: From the substrate of step 1: Acetyl-CoA => Acetyl-[acyl-carrier protein]. Reaction R01624. No gene is listed for this step.
Step 4: Acetyl-[acyl-carrier protein] + Malonyl-[acyl-carrier protein] => Acetoacetyl-[acp]. Reaction R04355 (FAI37_08175, fabB, FAI37_08160, fabF), as in step 1 of module M00083.
  Alternative to steps 3-4: Acetyl-CoA + Malonyl-[acyl-carrier protein] => Acetoacetyl-[acp]. Acetyl-CoA + Malonyl-[acyl-carrier protein] <=> Acetoacetyl-[acp] + CoA + CO2 (R10707, EC 2.3.1.180). Catalysed by 3-oxoacyl-[acyl-carrier-protein] synthase III: FAI37_21020.

[Further reactions]
  Hexadecanoic acid => Palmitoyl-CoA. ATP + Hexadecanoic acid + CoA <=> AMP + Palmitoyl-CoA + Diphosphate (R01280, EC 6.2.1.3). Catalysed by long-chain-fatty-acid---CoA ligase: fadD (FAI37_15915).
  Hexadecanoyl-[acp] => 3-Oxostearoyl-[acp]. Hexadecanoyl-[acp] + Malonyl-[acyl-carrier protein] <=> 3-Oxostearoyl-[acp] + Acyl-carrier protein + CO2 (R07762, EC 2.3.1.179, 2.3.1.41). Catalysed by 3-oxoacyl-[acyl-carrier-protein] synthase I: FAI37_08175, fabB; 3-oxoacyl-[acyl-carrier-protein] synthase II: FAI37_08160, fabF.
  3-Oxostearoyl-[acp] => (3R)-3-Hydroxyoctadecanoyl-[acyl-carrier protein]. 3-Oxostearoyl-[acp] + NADPH + H+ <=> (3R)-3-Hydroxyoctadecanoyl-[acyl-carrier protein] + NADP+ (R07763, EC 1.1.1.100). Catalysed by 3-oxoacyl-[acyl-carrier protein] reductase: FAI37_00675, fabG.
  (3R)-3-Hydroxyoctadecanoyl-[acyl-carrier protein] => (2E)-Octadecenoyl-[acp]. (3R)-3-Hydroxyoctadecanoyl-[acyl-carrier protein] <=> (2E)-Octadecenoyl-[acp] + H2O (R07764, EC 2.3.1.-, 4.2.1.-). Catalysed by 3-hydroxyacyl-[acyl-carrier-protein] dehydratase: fabZ.
  (2E)-Octadecenoyl-[acp] => Octadecanoyl-[acyl-carrier protein]. (2E)-Octadecenoyl-[acp] + NADH + H+ <=> Octadecanoyl-[acyl-carrier protein] + NAD+ (R07765, EC 1.3.1.9). Catalysed by enoyl-[acyl-carrier protein] reductase I: fabI.

[Modules complete in this genome]
  beta-Oxidation, acyl-CoA synthesis (M00086)
  Fatty acid biosynthesis, initiation (M00082)
  Fatty acid biosynthesis, elongation (M00083)
  beta-Oxidation (M00087)
